One subsystem of Paracoccus_MinimalMedia_exchanges (Riemer1818/cattlelyst_models_2021), a genome-scale metabolic model of Paracoccus denitrificans: 9 reactions and 16 genes.
The model file names no subsystems; reactions are grouped by the subsystem or pathway that their identifiers have in BiGG, VMH, KEGG or MetaCyc, so a group may be only a fragment of its pathway.

1. 2S 3R 3 hydroxybutane 1 2 3 tricarboxylate pyruvate lyase succinate forming, EC 4.1.3.30
   Methylisocitrate <-> Pyruvate + Succinate  (cytosol_0)
   Genes: fig|266.10.peg.1895 or fig|266.10.peg.5172

2. Malonyl CoA pyruvate carboxytransferase, EC 2.1.3.1
   Pyruvate + Malonyl-CoA <-> Acetyl-CoA + Oxaloacetate  (cytosol_0)
   Genes: fig|266.10.peg.2326

3. (S)-2-Methyl-3-oxopropanoyl-CoA:pyruvate carboxyltransferase, EC 2.1.3.1
   Pyruvate + D-methylmalonyl-CoA <-> Oxaloacetate + Propionyl-CoA  (cytosol_0)
   Genes: fig|266.10.peg.2326

4. propanoyl CoA oxaloacetate C propanoyltransferase thioester hydrolysing 1 carboxyethyl forming, EC 2.3.3.5, 4.1.3.31
   H2O + Oxaloacetate + Propionyl-CoA -> CoA + H+ + 2-Methylcitrate  (cytosol_0)
   Genes: fig|266.10.peg.1894 or fig|266.10.peg.1876

5. 2-Hydroxybutane-1,2,3-tricarboxylate hydro-lyase, EC 4.2.1.79
   2-Methylcitrate <-> H2O + cis-2-Methylaconitate  (cytosol_0)
   Genes: fig|266.10.peg.1893

6. propanoyl CoA phosphate propanoyltransferase, EC 2.3.1.-, 2.3.1.222, 2.3.1.8
   Phosphate + Propionyl-CoA <-> CoA + Propionyl phosphate  (cytosol_0)
   Genes: fig|266.10.peg.1156 or fig|266.10.peg.901 or fig|266.10.peg.189 or fig|266.10.peg.3408

7. ATP propanoate phosphotransferase, EC 2.7.2.1, 2.7.2.15
   ATP + Propionate <-> ADP + Propionyl phosphate  (cytosol_0)
   Genes: fig|266.10.peg.902

8. 3 oxopropanoate NADP plus oxidoreductase CoA malonylating, EC 1.2.1.-, 1.2.1.18, 1.2.1.75
   NADP + CoA + 3-Oxopropanoate <-> NADPH + H+ + Malonyl-CoA  (cytosol_0)
   Genes: fig|266.10.peg.2539

9. 2-Hydroxybutyrate:NAD+ oxidoreductase, EC 1.1.1.27
   NAD + 2-Hydroxybutyrate <-> NADH + H+ + 2-Oxobutyrate  (cytosol_0)
   Genes: fig|266.10.peg.4847 or fig|266.10.peg.1044 or fig|266.10.peg.702 or fig|266.10.peg.685

Genes: fig|266.10.peg.2326, fig|266.10.peg.1894, fig|266.10.peg.1876, fig|266.10.peg.1895, fig|266.10.peg.5172, fig|266.10.peg.2539, fig|266.10.peg.1156, fig|266.10.peg.901, fig|266.10.peg.189, fig|266.10.peg.3408, fig|266.10.peg.1893, fig|266.10.peg.902, fig|266.10.peg.4847, fig|266.10.peg.1044, fig|266.10.peg.702, fig|266.10.peg.685

Subsystem: Propanoate metabolism